Tryptophan synthesis in Vibrio cholerae O1 biovar El Tor str. N16961
Subsystem of Vibrio_cholerae_O1_biovar_eltor_str._N16961_SEED_model (yw595/SEED), a genome-scale metabolic model of Vibrio cholerae O1 biovar El Tor str. N16961. It holds 9 reactions and 7 genes.

reaction | equation | compartment | EC | gene rule | PMID
Chorismate pyruvate-lyase (amino-accepting) | L-Glutamine + Chorismate => Pyruvate + L-Glutamate + H+ + Anthranilate | cytosol | 4.1.3.27 | peg.1159 and peg.1160 | -
N-(5-Phospho-D-ribosyl)anthranilate:pyrophosphate | Anthranilate + PRPP => PPi + N-5-phosphoribosyl-anthranilate | cytosol | 2.4.2.18 | peg.4408 | -
N-(5-Phospho-beta-D-ribosyl)anthranilate ketol-isomerase | N-5-phosphoribosyl-anthranilate <=> 1-(2-carboxyphenylamino)-1-deoxyribulose 5-phosphate | cytosol | 5.3.1.24 | peg.1157 | -
1-(2-Carboxyphenylamino)-1-deoxy-D-ribulose-5-phosphate | H+ + 1-(2-carboxyphenylamino)-1-deoxyribulose 5-phosphate => H2O + CO2 + Indoleglycerol phosphate | cytosol | 4.1.1.48 | peg.1157 | -
(1S,2R)-1-C-(indol-3-yl)glycerol 3-phosphate | Indoleglycerol phosphate <=> Glyceraldehyde3-phosphate + indol | cytosol | 4.2.1.20 | peg.1155 and peg.1156 | -
L-Serine hydro-lyase (adding indoleglycerol-phosphate) | L-Serine + Indoleglycerol phosphate <=> H2O + L-Tryptophan + Glyceraldehyde3-phosphate | cytosol | 4.2.1.20 | peg.1155 and peg.1156 | -
L-Serine hydro-lyase (adding indoleglycerol-phosphate) | L-Serine + indol <=> H2O + L-Tryptophan | cytosol | 4.2.1.122, 4.2.1.20 | peg.1155 and peg.1156 | -
N-(5'-Phospho-D-ribosylformimino)-5-amino-1- | phosphoribosylformiminoaicar-phosphate <=> phosphoribulosylformimino-AICAR-phosphate | cytosol | 5.3.1.16 | peg.1123 | -
Chorismate pyruvate-lyase (amino-accepting) | NH3 + Chorismate => H2O + Pyruvate + H+ + Anthranilate | cytosol | 4.1.3.27 | peg.1159 and peg.1160 | -